One subsystem of Bacillus timonensis JC401 (AlGepe/BioDataAnalysis), a genome-scale metabolic model of Peptoniphilus timonensis JC401: 162 reactions and 122 genes.

- -> DNA replication in the cytosol. DNA replication, encoded by g.23344.CDS.2251 and (g.23344.CDS.3038 or g.23344.CDS.3312) and g.23344.CDS.428 and unknown gene and g.23344.CDS.4563 and (g.23344.CDS.4034 or g.23344.CDS.4108) and g.23344.CDS.3649 and g.23344.CDS.3056 and g.23344.CDS.2137 and g.23344.CDS.604 and g.23344.CDS.2217 and g.23344.CDS.4284 and g.23344.CDS.160 and g.23344.CDS.671 and g.23344.CDS.4039 and g.23344.CDS.3924 and (g.23344.CDS.957 or g.23344.CDS.3799) and g.23344.CDS.730 and g.23344.CDS.3860 and g.23344.CDS.2559 and (g.23344.CDS.2524 or g.23344.CDS.2878) and g.23344.CDS.2905 and (g.23344.CDS.2669 or g.23344.CDS.4609).
- -> Protein biosynthesis in the cytosol. Protein biosynthesis, encoded by g.23344.CDS.4491 and (g.23344.CDS.3568 or g.23344.CDS.4223) and unknown gene and g.23344.CDS.4116 and g.23344.CDS.4676 and g.23344.CDS.4615 and g.23344.CDS.3061 and g.23344.CDS.4210 and g.23344.CDS.3536 and g.23344.CDS.4647 and g.23344.CDS.4319 and g.23344.CDS.3219 and g.23344.CDS.3094 and g.23344.CDS.3713 and g.23344.CDS.795 and g.23344.CDS.4010 and g.23344.CDS.523 and g.23344.CDS.2557 and g.23344.CDS.4484 and g.23344.CDS.2378 and g.23344.CDS.4104 and g.23344.CDS.4529 and g.23344.CDS.4385 and g.23344.CDS.4364 and g.23344.CDS.3266 and g.23344.CDS.782 and g.23344.CDS.4328 and g.23344.CDS.4307 and g.23344.CDS.4053 and g.23344.CDS.4593 and g.23344.CDS.4296 and g.23344.CDS.4197 and g.23344.CDS.4680 and g.23344.CDS.3454 and g.23344.CDS.4348 and g.23344.CDS.3910 and g.23344.CDS.202 and g.23344.CDS.3477 and g.23344.CDS.3807 and g.23344.CDS.4434 and g.23344.CDS.4427 and g.23344.CDS.3929 and g.23344.CDS.3527 and g.23344.CDS.4465 and g.23344.CDS.4406 and g.23344.CDS.1747 and g.23344.CDS.2890 and g.23344.CDS.4042 and g.23344.CDS.4381 and g.23344.CDS.4599 and (g.23344.CDS.2695 or g.23344.CDS.3776 or g.23344.CDS.3259) and (g.23344.CDS.4143 or g.23344.CDS.3254) and g.23344.CDS.485 and g.23344.CDS.4255 and (g.23344.CDS.4103 or g.23344.CDS.1793) and g.23344.CDS.3248 and g.23344.CDS.4114 and g.23344.CDS.4158 and g.23344.CDS.4550 and g.23344.CDS.2976 and (g.23344.CDS.2384 or g.23344.CDS.1410) and g.23344.CDS.3780 and g.23344.CDS.4523 and g.23344.CDS.3491 and g.23344.CDS.3134 and g.23344.CDS.3572 and g.23344.CDS.4146 and g.23344.CDS.4024 and g.23344.CDS.4216 and g.23344.CDS.3931 and g.23344.CDS.2602 and g.23344.CDS.4669 and g.23344.CDS.392 and g.23344.CDS.445 and g.23344.CDS.314 and g.23344.CDS.4401 and g.23344.CDS.3680.
- -> RNA transcription in the cytosol. RNA transcription, encoded by g.23344.CDS.2712 and g.23344.CDS.33 and g.23344.CDS.2799 and g.23344.CDS.194 and g.23344.CDS.860 and g.23344.CDS.4408 and g.23344.CDS.4152 and (g.23344.CDS.1402 or g.23344.CDS.380) and g.23344.CDS.2081 and unknown gene and g.23344.CDS.4290 and g.23344.CDS.4228 and g.23344.CDS.3626.
- H2O + ATP -> H+ + phosphate + ADP in the cytosol. DM atp(c), no gene assigned.
Boundary reactions, extracellular, both ways: 2-Dehydro-3-deoxy-D-gluconate; acetoacetate; N-acetyl-D-glucosamine; Adenosine; Adenosylcobalamin; L-alanine; L-alanyl-L-aspartate; L-alanyl-L-glutamine; L-alanyl-L-glutamate; L-alanylglycine; L-alanyl-L-histidine; L-alanyl-L-leucine; L-alanyl-L-threonine; L-arabinose; Arbutin; L-argininium(1+); Arsenobetaine; arsenite; arsenate; (R)-3-hydroxybutyrate; Biotin; butyrate; calcium(2+); Cob(I)alamin; Cob(II)alamin; Cadmium; L-cysteinylglycine; Chloride; carbon dioxide; Co2+; chromate; cytosine; crotonobetaine; Cu2+; Cytidine; 2-deoxyadenosine; Deoxycytidine; Deoxyguanosine; Deoxyinosine; 2-deoxy-D-ribose; Deoxyuridine; Fe3+; Ferrichrome; Folate; D-Fructose; Fumarate; D-Galactose; galactitol; D-Glucosamine; gamma-butyrobetaine; D-glucose; L-glutamine; L-glutamate(1-); Glycyl-L-asparagine; Glycyl-L-aspartate; glycine betaine; Gly-Cys; Glycyl-L-glutamine; Glycyl-L-glutamate; Glycylleucine; Glycyl-L-methionine; Glycylphenylalanine; Glycylproline; Glycyl-L-tyrosine; proton; Water; Hg2+; Hypoxanthine; L-isoleucine; Inosine; potassium; L-leucine; L-lysinium(1+); Maltose; Maltohexaose; maltotriose; D-Mannose; D-Methionine; L-methionine; L-methionyl-L-alanine; L-methionine-R-sulfoxide; L-Methionine Sulfoxide; magnesium; Mn2+; D-Mannitol; Sodium; Ammonium; NMN; Nitrite; Nitrate; O2; Ornithine; Lead; hydrogenphosphate; (R)-Pantothenate; Diphosphate; L-proline; Putrescine; D-ribose; Riboflavin; Salicin; D-glucitol; sulfate; Spermidine; Succinate; Sucrose; Thiamin; Thymidine; Trehalose; L-tryptophan; uracil; Urea; Uridine; L-valine; Xanthine; aldehydo-D-xylose; Zinc; Glycine; L-cysteine; L-aspartate(1-); L-histidine; L-threonine; L-asparagine; L-phenylalanine; L-tyrosine; meso-2,6-Diaminoheptanedioate; L-serine; Protoheme; 1,2-Diacyl-sn-glycerol (dioctadecanoyl, n-C18:0); acetaldehyde; 4-hydroxybenzoate; Nicotinate; indole-3-acetate; 3-Hydroxyphenylacetate; (3,4-dihydroxyphenyl)acetate; acetate; Formate; Hydrogen sulfide; Indole; Chicory inulin, 30 monosaccharide units (29 fru, 1 glc) on average; Melibiose; propionate; Arabinotriose; 3-methyl-2-oxopentanoate; Glycerol; glycolaldehyde; Fe2+; Pyridoxal; Pyridoxine; Pyridoxamine.
Boundary reactions, extracellular, both ways: Guanine; 4-Aminobenzoate.
Boundary reactions, cytosol, both ways: Produced biomass; Peptidoglycan polymer (n-1 subunits); 4,5-dihydroxy-2,3-pentanedione.
Boundary reactions, cytosol, leaves the system: 5-deoxyribose; 5-Methylthio-D-ribose; L-homocysteine.

Subsystem: Exchange/demand reaction